Nucleotide Salvage Pathway in an organism or community that the file does not name
Subsystem of CS_bin_1_pep (JianfengLiu1/Biohydrogen_GEMs_iMeta), a genome-scale metabolic model of an organism or community that the file does not name. It holds 49 reactions and 24 genes.
The model file names no subsystems; reactions are grouped by the subsystem or pathway that their identifiers have in BiGG, VMH, KEGG or MetaCyc, so a group may be only a fragment of its pathway.

- AMP + ATP <-> 2 ADP in the cytosol. Adenylate kinase (EC 2.7.4.3), encoded by CS_bin_1_GM001495.
- AMP + GTP <-> ADP + GDP in the cytosol. Adentylate kinase (GTP) (EC 2.7.4.10, 2.7.4.4), encoded by CS_bin_1_GM001495.
- AMP + ITP <-> ADP + IDP in the cytosol. Adentylate kinase (ITP), encoded by CS_bin_1_GM001495.
- Adenosine + ATP -> ADP + AMP + H+ in the cytosol. Adenosine kinase (EC 2.7.1.20, 2.7.1.74), encoded by CS_bin_1_GM001495.
- 2 ATP + H+ -> P1,P4-Bis(5'-adenosyl) tetraphosphate + Diphosphate in the cytosol. Ap4A synthetase (EC 2.7.7), encoded by CS_bin_1_GM000876.
- P1,P4-Bis(5'-adenosyl) tetraphosphate + H2O -> 2 ADP + 2 H+ in the cytosol. Ap4A hydrolase (EC 3.6.1.41), no gene assigned.
- Cytosine + H2O + H+ -> Ammonium + Uracil in the cytosol. Cytosine deaminase (EC 3.5.4.1), encoded by CS_bin_1_GM000317.
- 5-Phospho-alpha-D-ribose 1-diphosphate + Uracil -> Diphosphate + UMP in the cytosol. Uracil phosphoribosyltransferase (EC 2.4.2.9), encoded by CS_bin_1_GM000120.
- ATP + UMP <-> ADP + UDP in the cytosol. UMP kinase (EC 2.7.4.14, 2.7.4.22, 2.7.4.4), encoded by CS_bin_1_GM001257.
- ATP + CMP <-> ADP + CDP in the cytosol. Cytidylate kinase (CMP) (EC 2.7.4.14, 2.7.4.25), no gene assigned.
- CDP + H+ + Phosphoenolpyruvate -> CTP + Pyruvate in the cytosol. Pyruvate kinase(4) (EC 2.7.1.40), encoded by CS_bin_1_GM000165.
- CTP + H2O -> CDP + H+ + Phosphate in the cytosol. Nucleoside-triphosphatase (CTP) (EC 3.6.1.15, 3.6.1.5), encoded by CS_bin_1_GM000040.
- CDP + Reduced thioredoxin -> DCDP + H2O + Oxidized thioredoxin in the cytosol. Ribonucleoside-diphosphate reductase (CDP) (EC 1.17.4.1), encoded by CS_bin_1_GM000827 or CS_bin_1_GM001518 or CS_bin_1_GM001593.
- ATP + DCDP <-> ADP + DCTP in the cytosol. Nucleoside-diphosphate kinase (ATP:dCDP) (EC 2.7.4.6), no gene assigned.
- ATP + DAMP <-> ADP + DADP in the cytosol. Deoxyadenylate kinase (EC 2.7.4.11, 2.7.4.13, 2.7.4.3), encoded by CS_bin_1_GM001495.
- DATP + H2O + H+ -> DITP(4-) + Ammonium in the cytosol. DATP amine hydrolysis (spontaneous), spontaneous (no gene).
- DITP(4-) + H2O -> DIMP C10H12N4O7P + H+ + Diphosphate in the cytosol. Nucleoside triphosphate pyrophosphorylase (ditp) (EC 3.6.1.-, 3.6.1.66), encoded by CS_bin_1_GM001641.
- DIMP C10H12N4O7P + H2O -> Deoxyinosine + Phosphate in the cytosol. 5'-nucleotidase (dIMP), no gene assigned.
- Deoxyinosine + Phosphate <-> 2-Deoxy-D-ribose 1-phosphate + Hypoxanthine in the cytosol. Purine-nucleoside phosphorylase (Deoxyinosine) (EC 2.4.2.1, 2.4.2.4), encoded by CS_bin_1_GM000600.
- Deoxyadenosine + Phosphate <-> 2-Deoxy-D-ribose 1-phosphate + Adenine in the cytosol. Purine-nucleoside phosphorylase (Deoxyadenosine) (EC 2.4.2.1), encoded by CS_bin_1_GM000600.
- Deoxyguanosine + Phosphate <-> 2-Deoxy-D-ribose 1-phosphate + Guanine in the cytosol. Purine-nucleoside phosphorylase (Deoxyguanosine) (EC 2.4.2.1, 2.4.2.4), encoded by CS_bin_1_GM000600.
- Guanine + 5-Phospho-alpha-D-ribose 1-diphosphate -> GMP + Diphosphate in the cytosol. Guanine phosphoribosyltransferase (EC 2.4.2.22, 2.4.2.7, 2.4.2.8), encoded by CS_bin_1_GM001612.
- ATP + GMP <-> ADP + GDP in the cytosol. Guanylate kinase (GMP:ATP) (EC 2.7.4.8), encoded by CS_bin_1_GM000788.
- Guanosine + Phosphate <-> Guanine + Alpha-D-Ribose 1-phosphate in the cytosol. Purine-nucleoside phosphorylase (Guanosine) (EC 2.4.2.1, 2.4.2.15), encoded by CS_bin_1_GM000600.
- Adenosine + Phosphate <-> Adenine + Alpha-D-Ribose 1-phosphate in the cytosol. Purine-nucleoside phosphorylase (Adenosine) (EC 2.4.2.1), encoded by CS_bin_1_GM000600.
- Adenine + 5-Phospho-alpha-D-ribose 1-diphosphate -> AMP + Diphosphate in the cytosol. Adenine phosphoribosyltransferase (EC 2.4.2.7, 2.4.2.8), encoded by CS_bin_1_GM001612.
- Inosine + Phosphate <-> Hypoxanthine + Alpha-D-Ribose 1-phosphate in the cytosol. Purine-nucleoside phosphorylase (Inosine) (EC 2.4.2.1, 2.4.2.15), encoded by CS_bin_1_GM000600.
- Hypoxanthine + 5-Phospho-alpha-D-ribose 1-diphosphate -> IMP + Diphosphate in the cytosol. Hypoxanthine phosphoribosyltransferase (Hypoxanthine) (EC 2.4.2.8), encoded by CS_bin_1_GM001612.
- Phosphate + Xanthosine <-> Alpha-D-Ribose 1-phosphate + Xanthine in the cytosol. Purine-nucleoside phosphorylase (Xanthosine) (EC 2.4.2.-, 2.4.2.1), encoded by CS_bin_1_GM000600.
- 5-Phospho-alpha-D-ribose 1-diphosphate + Xanthine -> Diphosphate + Xanthosine 5'-phosphate in the cytosol. Xanthine phosphoribosyltransferase (EC 2.4.2.22, 2.4.2.8), encoded by CS_bin_1_GM001612.
- H2O + Xanthosine 5'-phosphate -> Phosphate + Xanthosine in the cytosol. 5'-nucleotidase (XMP) (EC 3.1.3.5), no gene assigned.
- ATP + DGMP <-> ADP + DGDP in the cytosol. Deoxyguanylate kinase (dGMP:ATP) (EC 2.7.4.12, 2.7.4.13, 2.7.4.8), encoded by CS_bin_1_GM000788.
- 2 GTP -> Cyclic diguanosine monophosphate + 2 Diphosphate in the cytosol. Diguanylate cyclase, encoded by CS_bin_1_GM001079 or CS_bin_1_GM001121.
- GTP + H2O + H+ -> Ammonium + XTP in the cytosol. GTP amine hydrolysis (spontaneous), spontaneous (no gene).
- H2O + XTP -> H+ + Diphosphate + Xanthosine 5'-phosphate in the cytosol. Nucleoside triphosphate pyrophosphorylase (xtp) (EC 3.6.1.-, 3.6.1.66), encoded by CS_bin_1_GM001641.
- 5-Phosphoguanylyl(3->5)guanosine + H2O -> 2 GMP + H+ in the cytosol. Linear diguanylate phosphodiesterase, no gene assigned.
- ATP + H+ + Nicotinate D-ribonucleotide <-> Deamino-NAD+ + Diphosphate in the cytosol. Nicotinate-nucleotide adenylyltransferase (EC 2.7.7.1, 2.7.7.18), encoded by CS_bin_1_GM000073.
- H2O + ITP -> H+ + IDP + Phosphate in the cytosol. Nucleoside-triphosphatase (ITP) (EC 3.6.1.5), encoded by CS_bin_1_GM000040.
- GTP + H2O -> GDP + H+ + Phosphate in the cytosol. Nucleoside-triphosphatase (GTP) (EC 3.6.1.15, 3.6.1.5, 3.6.5.1, 3.6.5.2, 3.6.5.3, 3.6.5.4, 3.6.5.5, 3.6.5.6), encoded by CS_bin_1_GM000040 or CS_bin_1_GM000441 or CS_bin_1_GM000803 or CS_bin_1_GM000889 or (CS_bin_1_GM000795 and CS_bin_1_GM000889).
- DGTP + H2O -> Deoxyguanosine + Inorganic triphosphate in the cytosol. Nucleoside triphosphate tripolyhydrolase (EC 3.1.5.1), encoded by CS_bin_1_GM001041.
- H+ + Phosphoenolpyruvate + UDP -> Pyruvate + UTP in the cytosol. Pyruvate kinase(2) (EC 2.7.1.40), encoded by CS_bin_1_GM000165.
- H2O + UTP -> H+ + Diphosphate + UMP in the cytosol. Nucleoside triphosphate pyrophosphorylase (utp) (EC 3.6.1.8, 3.6.1.9), encoded by CS_bin_1_GM000051.
- GDP + H+ + Phosphoenolpyruvate -> GTP + Pyruvate in the cytosol. Pyruvate kinase(3) (EC 2.7.1.40), encoded by CS_bin_1_GM000165.
- ADP + Reduced thioredoxin -> DADP + H2O + Oxidized thioredoxin in the cytosol. Ribonucleoside-diphosphate reductase (ADP) (EC 1.17.4.1), encoded by CS_bin_1_GM000827 or CS_bin_1_GM001518 or CS_bin_1_GM001593.
- GDP + Reduced thioredoxin -> DGDP + H2O + Oxidized thioredoxin in the cytosol. Ribonucleoside-diphosphate reductase (GDP) (EC 1.17.4.1), encoded by CS_bin_1_GM000827 or CS_bin_1_GM001518 or CS_bin_1_GM001593.
- Reduced thioredoxin + UDP -> DUDP + H2O + Oxidized thioredoxin in the cytosol. Ribonucleoside-diphosphate reductase (UDP) (EC 1.17.4.1), encoded by CS_bin_1_GM000827 or CS_bin_1_GM001518 or CS_bin_1_GM001593.
- ATP + DTMP <-> ADP + DTDP in the cytosol. DTMP kinase (EC 2.7.4.12, 2.7.4.13, 2.7.4.9), encoded by CS_bin_1_GM001527.
- DTDP + H+ + Phosphoenolpyruvate -> DTTP + Pyruvate in the cytosol. RE2954, no gene assigned.
- DTTP + H2O -> DTMP + H+ + Diphosphate in the cytosol. Nucleoside triphosphate pyrophosphorylase (dttp) (EC 3.6.1.19, 3.6.1.9), encoded by CS_bin_1_GM000051.